MAGs_co_1366 (ParkinsonLab/ChickenGIT_modeling): NAD salvage pathway I (PNC VI cycle)
Organism: an organism or community that the file does not name
4 reactions and 1 gene.

- H2O + NAD => 2 H+ + AMP + Nicotinamide ribonucleotide in the cytosol. NAD+ phosphohydrolase (EC 3.6.1.23, 3.6.1.9, 3.6.1.19), no gene assigned.
- PRPP + Niacin => PPi + Nicotinate ribonucleotide in the cytosol. Nicotinate D-ribonucleotide:diphosphate phosphoribosyltransferase (EC 6.3.4.21, 2.4.2.11), encoded by MAGs_co_1366_fna166_2472_1123.
- H2O + Deamido-NAD => 2 H+ + AMP + Nicotinate ribonucleotide in the cytosol. Deamino-NAD+ nucleotidohydrolase (EC 3.6.1.23, 3.6.1.9, 3.6.1.19), no gene assigned.
- H2O + ATP + PRPP + Niacin => PPi + Phosphate + H+ + ADP + Nicotinate ribonucleotide in the cytosol. nicotinic acid mononucleotide pyrophosphorylase (EC 6.3.4.21, 2.4.2.11), encoded by MAGs_co_1366_fna166_2472_1123.